Thiamine metabolism in Streptococcus equi subsp zooepidemicus MGCS10565
Subsystem of AGORA2 Streptococcus equi subsp zooepidemicus MGCS10565, a genome-scale metabolic model of Streptococcus equi subsp zooepidemicus MGCS10565, version 2.01. It holds 3 reactions and 4 genes.

reaction | equation | compartment | EC | gene rule | PMID
THII: tRNA uracil 4-sulfurtransferase | Adenylyl-[ThiS protein] + S-sulfanylcysteine-[IscS protein] + NADPH <=> AMP + HS-[IscS protein] + NADP+ + Thiocarboxy-[ThiS protein] | cytosol | - | 552526.8.896_15.peg | -
THZPSN: thiazole phosphate synthesis | ATP + L-cysteine + 1-deoxy-D-xylulose 5-phosphate + L-tyrosine => 4-Hydroxy-benzyl alcohol + 4-Methyl-5-(2-phosphoethyl)-thiazole + L-alanine + AMP + CO2 + H2O + H+ + Diphosphate | cytosol | - | unknown genes and (SEZ_RS08315 or SEZ_RS05140) and unknown genes | -
TMDPK: Thiamin Pyrophosphokinase (Ec 2.7.6.2) | ATP + Thiamin => AMP + H+ + Thiamine diphosphate | cytosol | 2.7.6.2 | SEZ_RS01450 | -

Genes: 552526.8.896_15.peg, SEZ_RS08315, SEZ_RS05140, SEZ_RS01450